Fatty Acid Degradation in Dialister sp. UBA1703
Subsystem of 1946415.0 (lanl/friendlyNets), a genome-scale metabolic model of Dialister sp. UBA1703. It holds 3 reactions and 2 genes.
The model file names no subsystems; reactions are grouped by the subsystem or pathway that their identifiers have in BiGG, VMH, KEGG or MetaCyc, so a group may be only a fragment of its pathway.

- (S)-3-Hydroxybutyryl-CoA + NAD ⇌ Acetoacetyl-CoA + NADH + H+ in the cytosol. (S)-3-Hydroxybutanoyl-CoA:NAD+ oxidoreductase (EC 1.1.1.211, 1.1.1.35), encoded by MCI6792439.1.
- 2 Acetyl-CoA ⇌ CoA + Acetoacetyl-CoA in the cytosol. Acetyl-CoA:acetyl-CoA C-acetyltransferase (EC 2.3.1.9), encoded by MCI6792827.1 or MCI6792827.1.
- (S)-3-Hydroxybutyryl-CoA ⇌ Crotonyl-CoA + H2O in the cytosol. (S)-3-Hydroxybutanoyl-CoA hydro-lyase (EC 4.2.1.-, 4.2.1.17, 4.2.1.55), encoded by MCI6792439.1.